One subsystem of AGORA2 Escherichia coli DEC1A, a genome-scale metabolic model of Escherichia coli DEC1A, version 2.01: 3 reactions and 7 genes.

1. 3-Sulfoalanine Carboxy-Lyase, EC 4.1.1.15, 4.1.1.29
   L-cysteate(1-) + H+ → CO2 + Taurine  (cytosol)
   Genes: WP_001295380.1 or WP_000978629.1
   Rhea 25224; KEGG R01682; MetaNetX MNXR101032

2. L-arginine:taurine amidinotransferase
   L-arginine + Taurine ⇌ Ornithine + Taurocyamine  (cytosol)
   Genes: BE46_RS02975 or BE46_RS00010 or BE46_RS19005 or BE46_RS10645

3. Hypotaurine:NAD+ Oxidoreductase
   H2O + Hypotaurine + NAD+ ⇌ H+ + NADH + Taurine  (cytosol)
   Genes: WP_000160793.1
   MetaNetX MNXR105333

Subsystem: Taurine and hypotaurine metabolism